Nicotinate and nicotinamide metabolism in Pseudoflavonifractor capillosus ATCC 29799
Subsystem of 411467.62 (emmamglass/ProbioticsAndWomensHealth), a genome-scale metabolic model of Pseudoflavonifractor capillosus ATCC 29799. It holds 23 reactions and 34 genes.
The model file names no subsystems; reactions are grouped by the subsystem or pathway that their identifiers have in BiGG, VMH, KEGG or MetaCyc, so a group may be only a fragment of its pathway.
Gene identifiers with a prefix, such as fpla:A4U99_09620, appear to be sequence matches in KEGG and can belong to other species.

reaction | equation | compartment | EC | gene rule | PMID
rxn38696_c: Rxnbwi-19.X | ATP + NAD ⇌ NADP + ADP + H+ | cytosol | 2.7.1.23 | fpla:A4U99_09620 | -
rxn02756_c: 2-methyleneglutarate carboxy-methylenemethylmutase | 2-Methyleneglutarate ⇌ Methylitaconate | cytosol | 5.4.99.4 | ag:CAA54625 | -
rxn02204_c: Methylitaconate delta2-delta3-isomerase | Methylitaconate ⇌ Dimethylmaleic acid | cytosol | 5.3.3.6 | ag:ABC88404 | -
rxn20003_c: L-Aspartate Oxidase | O2 + L-Aspartate → Iminoaspartate + H2O2 | cytosol | 1.4.3.16 | mcb:Mycch_2522 | -
rxn38181_c: NAD diphosphatase | H2O + NAD → AMP + 2 H+ + Nicotinamide ribonucleotide | cytosol | 3.6.1.22, 3.6.1.9 | lbi:LEPBI_I0654 | -
rxn30860_c: Nicotinamide ribonucleotide phosphohydrolase | Nicotinamide ribonucleotide + H2O ⇌ N-Ribosylnicotinamide + Phosphate | cytosol | 3.1.3.5 | swo:Swol_1594 or ibu:IB211_01420 or obj:EIO64_03180 or mpg:Theba_2505 or cex:CSE_02000 or bana:BARAN1_0251 or bpf:BpOF4_05935 | -
rxn15165_c: N-ribosylnicotinamide ribohydrolase | H2O + N-Ribosylnicotinamide → beta-D-Ribofuranose + H+ + Nicotinamide | cytosol | 3.2.2.-, 3.2.2.1 | slx:SLAV_35165 or mesp:C1M53_16995 or phl:KKY_824 | -
rxn38280_c: Nicotinamidase | Nicotinamide + H2O ⇌ NH3 + Niacin | cytosol | 3.5.1.19, 3.5.1.4 | fpla:A4U99_02370 or gah:GAH_00444 | -
rxn01261_c: nicotinate:NADP+ 6-oxidoreductase (hydroxylating) | H2O + NADP + Niacin ⇌ 6-Hydroxynicotinate + NADPH + H+ | cytosol | 1.17.1.5 | nth:Nther_2153 or cpat:CLPA_c02880 or cpat:CLPA_c02870 | -
rxn06329_c: 1,4,5,6-Tetrahydro-6-oxonicotinate:ferredoxin oxidoreductase | 2 H+ + 6-Hydroxynicotinate + Reducedferredoxin ⇌ 1,4,5,6-Tetrahydro-6-oxonicotinate + Oxidizedferredoxin | cytosol | 1.3.7.1 | ag:ABC88393 | -
rxn31946_c: Nicotinate Phosphoribosyltransferase | PPi + Nicotinate ribonucleotide ⇌ PRPP + Niacin | cytosol | 2.4.2.11 | aaxa:NCTC10138_01451 or ibu:IB211_02446 | -
rxn01647_c: Nicotinate D-ribonucleoside:orthophosphate ribosyltransferase | Nicotinate D-ribonucleoside + Phosphate ⇌ H+ + Niacin + Ribose 1-phosphate | cytosol | 2.4.2.1 | ols:Olsu_1422 or acel:acsn021_04910 or fpla:A4U99_16730 | -
rxn01646_c: N-Ribosylnicotinamide:orthophosphate ribosyltransferase | Phosphate + N-Ribosylnicotinamide ⇌ H+ + Nicotinamide + Ribose 1-phosphate | cytosol | 2.4.2.1 | ols:Olsu_1422 or acel:acsn021_04910 or fpla:A4U99_16730 | -
rxn01671_c: ATP:N-ribosylnicotinamide 5'-phosphotransferase | ATP + N-Ribosylnicotinamide ⇌ ADP + H+ + Nicotinamide ribonucleotide | cytosol | 2.7.1.22 | smf:Smon_0517 | -
rxn35311_c: Atp:Nicotinamide-Nucleotide Adenylyltransferase, Nucleus | ATP + Nicotinamide ribonucleotide ⇌ NAD + PPi | cytosol | 2.7.7.1, 2.7.7.18 | smf:Smon_0517 or mul:MUL_3692 or fpla:A4U99_12750 | -
rxn01669_c: Nicotinamide-D-ribonucleotide amidohydrolase | H2O + Nicotinamide ribonucleotide ⇌ NH3 + Nicotinate ribonucleotide | cytosol | 3.5.1.42 | fpla:A4U99_17620 | -
rxn02400_c: Nicotinate D-ribonucleotide phosphohydrolase | H2O + Nicotinate ribonucleotide → Nicotinate D-ribonucleoside + Phosphate | cytosol | 3.1.3.5 | swo:Swol_1594 or ibu:IB211_01420 or obj:EIO64_03180 or mpg:Theba_2505 or cex:CSE_02000 or bana:BARAN1_0251 or bpf:BpOF4_05935 | -
rxn02154_c: Deamino-NAD+ nucleotidohydrolase | H2O + Deamido-NAD ⇌ AMP + 2 H+ + Nicotinate ribonucleotide | cytosol | 3.6.1.22, 3.6.1.9 | lbi:LEPBI_I0654 | -
rxn35310_c: Atp:Nicotinamide-Nucleotide Adenylyltransferase, Nucleus | ATP + Nicotinate ribonucleotide → PPi + Deamido-NAD | cytosol | 2.7.7.1, 2.7.7.18 | smf:Smon_0517 or mul:MUL_3692 or fpla:A4U99_12750 | -
rxn33083_c: Nad(+) Synthase (Glutamine-Hydrolysing) | Deamido-NAD + H2O + ATP + L-Glutamine → NAD + PPi + AMP + L-Glutamate + 2 H+ | cytosol | 6.3.5.1 | obj:EIO64_10340 | -
rxn00987_c: 2,3-Dimethylmalate pyruvate-lyase | 2,3-Dimethylmalate ⇌ Pyruvate + Propionate | cytosol | 4.1.3.32 | ag:ABC88406 | -
rxn07775_c: (S)-2-hydroxymethylglutarate:NAD+ oxidoreductase | 2-Formylglutarate + NADH + H+ ⇌ (S)-2-(Hydroxymethyl)glutarate + NAD | cytosol | 1.1.1.291 | ag:ABC88394 | -
rxn07774_c: 6-oxo-1,4,5,6-tetrahydronicotinate amidohydrolase | 2-Formylglutarate + NH3 → 2 H2O + 1,4,5,6-Tetrahydro-6-oxonicotinate | cytosol | 3.5.2.18 | ag:ABC88401 | -